One subsystem of NT5008 (franciscozorrilla/melanie_screen_GEMs), a genome-scale metabolic model of an organism or community that the file does not name: 7 reactions.
The model file names no subsystems; reactions are grouped by the subsystem or pathway that their identifiers have in BiGG, VMH, KEGG or MetaCyc, so a group may be only a fragment of its pathway.

1. 3OXOADPt LPAREN ex RPAREN
   3-Oxoadipate [extracellular space] <=> 3-Oxoadipate [periplasm]

2. 4-hydroxybenzaldehyde transport via diffusion (extracellular to periplasm)
   4-Hydroxybenzaldehyde [extracellular space] <=> 4-Hydroxybenzaldehyde [periplasm]

3. Benzaldehyde transport via diffusion (Extra-organism to periplasm)
   Benzaldehyde [periplasm] <=> Benzaldehyde [extracellular space]

4. Guanine transport via diffusion (extracellular to periplasm)
   Guanine [extracellular space] <=> Guanine [periplasm]

5. 4-hydroxyphenylacetate transport via diffusion (extracellular to periplasm)
   4-Hydroxyphenylacetate [extracellular space] <=> 4-Hydroxyphenylacetate [periplasm]

6. Maltohexaose transport via diffusion (extracellular to periplasm) irreversible
   Maltohexaose [extracellular space] => Maltohexaose [periplasm]

7. Protoheme transport irreversible out via diffusion (periplasm to extracellular)
   Protoheme [periplasm] => Protoheme [extracellular space]

Subsystem: Transport, Outer Membrane